548479.6 (emmamglass/ProbioticsAndWomensHealth): Reactions with no subsystem
Organism: Mobiluncus curtisii ATCC 43063
89 reactions and 78 genes.
Identifiers like mcu:HMPREF0573_10655 are KEGG genes, often of other species, which seem to stand in for this genome's matching genes.

1. dTDPglucose 4-epimerase (rxn32605_c), EC 5.1.3.2
   dTDPglucose <=> dTDP-galactose  (cytosol)
   Genes: mcu:HMPREF0573_10655 or scd:Spica_0751

2. Alpha-Amylase, Amy3, Putative / 1,4-Alpha-D-Glucan Glucanohydrolase, Putative (rxn31228_c), EC 3.2.1.1
   Starch <=> Dextrin  (cytosol)
   Genes: mcu:HMPREF0573_10268

3. Nitrite:(acceptor) oxidoreductase (rxn14173_c), EC 1.7.99.4
   Nitrite + 2 Cytochrome c3+ + H2O <=> 2 Cytochrome c2+ + Nitrate + 3 H+  (cytosol)
   Genes: mcu:HMPREF0573_11447 or mcu:HMPREF0573_11449 or mcu:HMPREF0573_11446 or mtu:Rv1736c

4. glutathione-disulfide reductase (rxn34789_c), EC 1.8.1.7
   NADH + H+ + Oxidized glutathione <=> NAD + 2 GSH  (cytosol)
   Genes: bne:DA69_05450

5. (FeFe)-hydrogenase (rxn35454_c), EC 1.12.7.2, 1.12.99.-
   2 H+ + 2 Reducedferredoxin <=> H2 + 2 Oxidizedferredoxin  (cytosol)
   Genes: trl:A3L10_08265 or cpo:COPRO5265_0933 or bih:BIP78_0246

6. RXN-11289 (rxn28184_c)
   Isopentenyldiphosphate + DMAPP + H2 <=> PPi + 4 H+ + neryl diphosphate  (cytosol)

7. RXN-11280 (rxn28180_c)
   neryl diphosphate + 3 H+ <=> neryl cation + PPi  (cytosol)

8. RXN-11281 (rxn28181_c)
   neryl cation <=> alpha-terpinyl cation + H2  (cytosol)

9. RXN-11287 (rxn28183_c)
   alpha-terpinyl cation <=> (-)-beta-Phellandrene + H+  (cytosol)

10. Dihydrolipoamide Dehydrogenase (rxn38078_c), EC 1.8.1.4
   Dihydrolipoamide + NAD <=> Lipoamide + NADH + H+  (cytosol)
   Genes: mcu:HMPREF0573_11606

11. 4-(phosphonooxy)threonine:NAD oxidoreductase (rxn11663_c), EC 1.1.1.262
   NAD + 4-(Phosphonooxy)-threonine => NADH + CO2 + 3-Amino-2-oxopropyl phosphate  (cytosol)
   Genes: rhj:HZY79_12550

12. tRNA-guanine:queuine tRNA-ribosyltransferase (rxn06485_c), EC 2.4.2.29
   Base Q + tRNA guanine <=> tRNA queuine + Guanine  (cytosol)
   Genes: mcu:HMPREF0573_11533

13. Pled (rxn26310_c), EC 2.7.7.65
   2 GTP <=> cdiGMP + 2 PPi + 2 H+  (cytosol)
   Genes: sbx:CA265_01480 or din:Selin_2550 or pcay:FRD00_14370 or wsu:WS0344 or gba:J421_2715 or acp:A2cp1_2585 or mbd:MEBOL_005078

14. Phosphodiesterase (Misleading) (rxn26073_c), EC 3.1.4.52
   H2O + cdiGMP <=> 5'-Phosphoguanylyl(3'->5')guanosine + H+  (cytosol)
   Genes: mad:HP15_p187g91 or salh:HMF8227_02526 or scot:HBA18_16695 or bsan:CHH28_07175 or amal:I607_15875

15. Protein N6 Octanoyl Lysine Sulfur Sulfurtransferase (rxn31528_c)
   2 S + Protein N6-(octanoyl)lysine + S-Adenosyl-L-methionine <=> Protein N6-(lipoyl)lysine + L-Methionine + H+ + 5'-Deoxyadenosine  (cytosol)
   Genes: mcu:HMPREF0573_10044

16. Protein biosynthesis (protein_rxn)
   0.5 L-Alanine + 0.25 L-Arginine + 0.5 L-Asparagine + 0.5 L-Aspartate + 0.05 L-Cysteine + 0.25 L-Glutamine + 0.5 L-Glutamate + 0.5 Glycine + 0.05 L-Histidine + 0.5 L-Isoleucine + 0.5 L-Leucine + 0.5 L-Lysine + 0.25 L-Methionine + 0.5 L-Phenylalanine + 0.25 L-Proline + 0.5 L-Serine + 0.5 L-Threonine + 0.05 L-Tryptophan + 0.25 L-Tyrosine + 0.5 L-Valine + H2O + 20 ATP => Protein biosynthesis + 20 ADP + 20 Phosphate  (cytosol)

17. Biomass Reaction (biomass_GmPos)
   0.4 Protein biosynthesis + 0.15 RNA transcription + 0.05 DNA replication + 0.05 Lipid + 0.2 Cell Wall polymer + 0.2 Cofactor Pool + 20 H2O + 20 ATP => Biomass + 20 ADP + 20 Phosphate  (cytosol)

18. ATP:N-acetyl-D-glucosamine 1-phosphotransferase (rxn15882_c), EC 2.7.1.162
   N-Acetyl-beta-D-glucosamine + ATP <=> 2-acetamido-2-deoxy-1-O-phosphonato-alpha-D-glucopyranose + ADP + H+  (cytosol)
   Genes: mro:MROS_1678

19. N-Acetylmuramoyl-Ala amidohydrolase (rxn02875_c), EC 3.5.1.28
   N-Acetylmuramoyl-Ala + H2O <=> N-Acetyl-D-muramoate + L-Alanine  (cytosol)
   Genes: mcu:HMPREF0573_11206 or dmt:DESME_14405 or micg:GJV80_20440 or clj:CLJU_c05110 or ddh:Desde_1861 or dai:Desaci_4426 or roc:HF520_02550 or ctet:BN906_02294 or bon:A361_24900 or dor:Desor_5313 or bko:CKF48_14620 or bon:A361_24915 or dmi:Desmer_3131 or bso:BSNT_10197 or ccoh:SAMEA4530647_1857 or mcu:HMPREF0573_10829 or cbol:CGC65_22710

20. ATP:adenylylsulfate 3'-phosphotransferase (rxn03372_c), EC 2.7.1.25
   Adenylylselenate + ATP <=> 3'-Phosphoadenylylselenate + ADP + H+  (cytosol)
   Genes: aar:Acear_2132 or azz:DEW08_13305 or cth:Cthe_2537 or brc:BCCGELA001_32535 or noa:BKM31_10935 or brk:CWS35_01960

21. Aconitate Hydratase, Glyoxysome (rxn35518_c), EC 4.2.1.3
   Citrate <=> Isocitrate  (cytosol)
   Genes: mcu:HMPREF0573_11770

22. 3'(2'),5'-BISPHOSPHATE-NUCLEOTIDASE-RXN (rxn32810_c), EC 3.1.3.7
   Adenosine 3-5-bisphosphate + H2O => Phosphate + AMP  (cytosol)
   Genes: dal:Dalk_2742 or mcu:HMPREF0573_10161

23. CTP:tRNA cytidylyltransferase (rxn16221_c), EC 2.7.7.72
   tRNA with a 3' cytidine + CTP <=> tRNA with a 3' CC + PPi + H+  (cytosol)
   Genes: gfo:GFO_2283

24. ATP:tRNA adenylyltransferase (rxn16223_c), EC 2.7.7.72
   tRNA with a 3' CC + ATP <=> tRNA with a 3' CCA end + PPi + H+  (cytosol)
   Genes: gfo:GFO_2283

25. Monocarboxylic acid amide amidohydrolase (rxn06522_c), EC 3.5.1.4
   Monocarboxylic acid amide + H2O <=> Carboxylic acid + NH3  (cytosol)
   Genes: vei:Veis_0353 or lagg:B0E33_10030

26. (S)-2-Acetolactate pyruvate-lyase (carboxylating) (rxn34626_c), EC 2.2.1.6
   2-Hydroxyethyl-ThPP + Pyruvate <=> TPP + (2S)-2-hydroxy-2-methyl-3-oxobutanoate  (cytosol)
   Genes: mcu:HMPREF0573_11479 or mcu:HMPREF0573_11478

27. (S)-2-Aceto-2-hydroxybutanoate pyruvate-lyase (carboxylating) (rxn31792_c), EC 2.2.1.6
   2-Oxobutyrate + 2-Hydroxyethyl-ThPP <=> TPP + 2-Aceto-2-hydroxybutanoate  (cytosol)
   Genes: mcu:HMPREF0573_11479 or mcu:HMPREF0573_11478

28. 2-Acetolactate pyruvate-lyase (carboxylating) (rxn33391_c), EC 2.2.1.6
   Pyruvate + 2-Hydroxyethyl-ThPP <=> TPP + ALCTT  (cytosol)
   Genes: mcu:HMPREF0573_11479 or mcu:HMPREF0573_11478

29. Nicotinate Nucleotide Pyrophosphate Phosphoribosyltransferase Carboxylating (rxn31437_c)
   H+ + 5 PRPP + 3 Quinolinate => 3 Nicotinate ribonucleotide + 6 PPi + 13 CO  (cytosol)
   Genes: mcu:HMPREF0573_10519

30. Acyl-CoA:methylmalonyl-CoA C-acyltransferase (decarboxylating, oxoacyl- and enoyl-reducing) (rxn15529_c), EC 2.3.1.111
   L-methylmalonyl-CoA + Acyl-CoA + NADPH + 4 H+ <=> Multi-methyl-branched acyl-CoA + H2O + NADP + CoA + CO2  (cytosol)
   Genes: src:M271_05855

31. NADH:(quinone-acceptor) oxidoreductase (rxn06429_c), EC 1.6.5.2
   Vitamin K + NADH + H+ <=> Reduced Vitamin K + NAD  (cytosol)
   Genes: dat:HRM2_16600

32. O3-Acetyl-L-serine acetate-lyase (adding hydrogen sulfide) (rxn33241_c), EC 2.5.1.47, 2.5.1.49
   H2S2O3 + O-Acetyl-L-serine + trdrd <=> Acetate + H+ + Sulfite + L-Cysteine + trdox  (cytosol)
   Genes: mcu:HMPREF0573_10420 or mcu:HMPREF0573_11498

33. Hydrogen Sulfide Nadp Oxidoreductase (rxn31408_c)
   3 H2O + NADP + H2S <=> NADPH + 5 H+ + Sulfite  (cytosol)
   Genes: rpc:RPC_0660

34. 2-dehydro-L-idonate:NADP+ 5-oxidoreductase (rxn15833_c), EC 1.1.1.274
   2-Dehydro-D-galactonate + NADP <=> 2,5-diketo-D-gluconate + NADPH + H+  (cytosol)
   Genes: mcu:HMPREF0573_11542

35. Acylphosphatase (rxn34191_c), EC 3.6.1.7
   H2O + 1,3-Bisphospho-D-glycerate => Phosphate + H+ + 3-Phosphoglycerate  (cytosol)
   Genes: pecq:AD017_30410

36. [enzyme]-S-sulfanylcysteine:tRNA-uridine sulfurtransferase(ATP-hydrolysing) (rxn14132_c), EC 2.8.1.4
   tRNA uridine + C15812 + ATP <=> tRNA containing s2U + C15811 + PPi + AMP  (cytosol)
   Genes: mcu:HMPREF0573_11142

37. Fructokinase (rxn33497_c), EC 2.7.1.1, 2.7.1.4
   ATP + D-Fructose <=> ADP + H+ + D-fructose-6-phosphate  (cytosol)
   Genes: mcu:HMPREF0573_11505

38. Melibiose Galactohydrolase (Glc-A) (rxn34775_c)
   H2O + Melibiose <=> Galactose + ALPHA-D-GLUCOSE  (cytosol)
   Genes: mcu:HMPREF0573_10246

39. B-Galactosidase (rxn29965_c), EC 3.2.1.108, 3.2.1.23
   D-Glucose + Galactose => LACT + H2O  (cytosol)
   Genes: mcu:HMPREF0573_10985 or tsc:TSC_c19250

40. Atp:L-Selenomethione S-Adenosyltransferase (rxn03264_c), EC 2.5.1.6
   H2O + ATP + Selenomethionine <=> Se-Adenosylselenomethionine + Phosphate + PPi + H+  (cytosol)
   Genes: mcu:HMPREF0573_11248 or mcu:HMPREF0573_11706

41. Os03g0599800 protein (rxn21936_c), EC 5.4.99.30
   UDP-L-arabinofuranose <=> UDP-L-arabinose  (cytosol)
   Genes: mcu:HMPREF0573_10680

42. Histidinol dehydrogenase (rxn28381_c), EC 1.1.1.23
   H2O + 2 NAD + L-Histidinol <=> 2 NADH + 3 H+ + L-Histidine  (cytosol)
   Genes: mcu:HMPREF0573_11853

43. R05617_c (rxn31476_c)
   14 Farnesylfarnesylgeraniol + 37 1-4-Dihydroxy-2-naphthoate <=> 27 CO2 + 14 PPi + 135 H+ + 47 2dmmq7  (cytosol)
   Genes: mcu:HMPREF0573_10959

44. Dolichyl-phosphate-D-mannose:protein O-D-mannosyltransferase (rxn11590_c), EC 2.4.1.109
   Protein serine + Dolichyl phosphate D-mannose <=> O-D-Mannosylprotein + H+ + Dolichyl phosphate  (cytosol)
   Genes: mcu:HMPREF0573_10467

45. Teichoic acid biosynthesis (teichoicacid_rxn)
   N-Acetyl-beta-D-mannosaminyl-1,4-N-acetyl-D- glucosaminyldiphosphoundecaprenol + CDPglycerol => Teichoic acid + CMP  (cytosol)

46. Gram positive cell wall biosynthesis (GmPos_cellwall)
   0.05 Teichoic acid + 1.5 generic peptidoglycan (mass) => Cell Wall polymer  (cytosol)

47. protoporphyrinogen oxidase (anaerobic) (rxn09180_c), EC 1.3.3.4
   3 Fumarate + ProtoporphyrinogenIX <=> 3 Succinate + Protoporphyrin  (cytosol)

48. protoporphyrinogen oxidase anaerobic (rxn13893_c)
   ProtoporphyrinogenIX <=> 6 H+ + Protoporphyrin  (cytosol)

49. alcohol dehydrogenase [NAD(P)+] (rxn35958_c), EC 1.1.1.71
   Fenchyl alcohol + NAD + H+ <=> (R)-(+)-Citronellal + NADH  (cytosol)

50. Aldehyde Dehydrogenase [Nad(P)+] (rxn36480_c), EC 1.2.1.5
   H2O + NAD + (R)-(+)-Citronellal <=> NADH + Decanoate  (cytosol)

51. diacylglycerol kinase (n-C16:0) (rxn34879_c), EC 2.7.1.107
   1,2-Diacyl-sn-glycerol dihexadecanoyl + ATP <=> 1,2-dihexadecanoyl-sn-glycerol 3-phosphate + ADP  (cytosol)

52. palmitoyl-1-acylglycerol-3-phosphate O-acyltransferase (rxn10211_c), EC 2.3.1.51
   1-hexadecanoyl-sn-glycerol 3-phosphate + Palmitoyl-CoA <=> CoA + 1,2-dihexadecanoyl-sn-glycerol 3-phosphate  (cytosol)

53. CDP-diacylglycerol synthetase (n-C16:0) (rxn08309_c), EC 2.7.7.41
   CTP + 1,2-dihexadecanoyl-sn-glycerol 3-phosphate <=> PPi + H+ + CDP-1,2-dihexadecanoylglycerol  (cytosol)

54. Phosphatidylglycerol synthase (n-C16:0) (rxn09111_c), EC 2.7.8.5
   CDP-1,2-dihexadecanoylglycerol + Glycerol-3-phosphate <=> CMP + Phosphatidylglycerophosphate dihexadecanoyl  (cytosol)

55. Lipid composition (lipid_rxn)
   0.005 Phosphatidylglycerophosphate dihexadecanoyl + 0.005 Diglucosyl-1,2 dipalmitoylglycerol + 0.005 Diglucosyl-1,2 dimyristoylglycerol + 0.005 Monoglucosyl-1,2 dipalmitoylglycerol + 0.005 Monoglucosyl-1,2 dimyristoylglycerol + 0.005 Phosphatidylglycerophosphate ditetradecanoyl + 0.005 Phosphatidylglycerol dioctadecanoyl => Lipid  (cytosol)

56. Sodium Pump (rxn18910_c), EC 3.6.3.9, 7.2.2.l
   2 K+ [extracellular] + H2O [extracellular] + ATP [cytosol] + 3 Na+ [extracellular] <=> ADP [cytosol] + Phosphate [cytosol] + H+ [cytosol] + 2 K+ [cytosol] + 3 Na+ [cytosol]

57. RNA transcription (rna_rxn)
   0.5 CTP + 0.5 UTP + 2 ATP + 0.5 GTP + H2O => RNA transcription + 2 ADP + 2 Phosphate + PPi  (cytosol)

58. myristoyl-UDP-glucosyltransferase (monoglucosyl) (rxn10281_c)
   1,2-Diacyl-sn-glycerol ditetradecanoyl + UDP-glucose <=> UDP + Monoglucosyl-1,2 dimyristoylglycerol  (cytosol)

59. myristoyl-UDP-glucosyltransferase (diglucosyl) (rxn10272_c)
   UDP-glucose + Monoglucosyl-1,2 dimyristoylglycerol <=> UDP + Diglucosyl-1,2 dimyristoylglycerol  (cytosol)

60. acyl-CoA dehydrogenase (isovaleryl-CoA) (rxn13659_c), EC 1.3.99.10
   Isovaleryl-CoA + NAD <=> NADH + H+ + Dimethylacryloyl-CoA  (cytosol)

61. rxn11036 (rxn11036_c)
   H2O + ATP + CO2 + Dimethylacryloyl-CoA => ADP + Phosphate + 2 H+ + 3-Methylglutaconyl-CoA  (cytosol)

62. Peptidoglycan synthesis (peptidoglycan_rxn)
   Undecaprenyl-diphospho-N-acetylmuramoyl-(N-acetylglucosamine)-L-alanyl-gamma-D-glutamyl-L-lysyl-D-alanyl-D-alanine + Undecaprenyl-diphospho-N-acetylmuramoyl--N-acetylglucosamine-L-ala-D-glu-meso-2-6-diaminopimeloyl-D-ala-D-ala + 4 ATP + H2O => generic peptidoglycan (mass) + Bactoprenyl diphosphate + 0.5 D-Alanine + 4 ADP + 4 Phosphate  (cytosol)

63. palmitoyl-UDP-glucosyltransferase (monoglucosyl) (rxn10280_c)
   UDP-glucose + 1,2-Diacyl-sn-glycerol dihexadecanoyl <=> UDP + Monoglucosyl-1,2 dipalmitoylglycerol  (cytosol)

64. palmitoyl-UDP-glucosyltransferase (diglucosyl) (rxn10271_c)
   UDP-glucose + Monoglucosyl-1,2 dipalmitoylglycerol <=> UDP + Diglucosyl-1,2 dipalmitoylglycerol  (cytosol)

65. DNA replication (dna_rxn)
   dATP + 0.5 dCTP + TTP + 0.5 dGTP + 4 ATP + H2O => DNA replication + 4 ADP + 4 Phosphate + PPi  (cytosol)

66. mevalonate kinase (utp) (rxn09614_c)
   Mevalonic acid + UTP <=> UDP + H+ + 5-phosphomevalonate  (cytosol)

67. diacylglycerol kinase (n-C14:0) (rxn08295_c), EC 2.7.1.107
   ATP + 1,2-Diacyl-sn-glycerol ditetradecanoyl <=> ADP + 1,2-ditetradecanoyl-sn-glycerol 3-phosphate  (cytosol)

68. Phospholipase A1 (phosphatidate, n-C14:0) (periplasm) (rxn09124_c), EC 3.1.1.32
   1,2-ditetradecanoyl-sn-glycerol 3-phosphate + H2O <=> Myristic acid + 2-tetradecanoyl-sn-glycerol 3-phosphate + H+  (cytosol)

69. fatty acid synthase (n-C16:1) (rxn10665_c)
   3 NADPH + O2 + 4 H+ + Malonyl-CoA + Myristic acid <=> 3 H2O + 3 NADP + CoA + CO2 + hexadecenoate  (cytosol)

70. Fatty acid oxidation (n-C16:1) (rxn10663_c)
   hexadecenoate + 7 H2O + ATP + 7 NAD + 8 CoA + 6 FAD <=> 7 NADH + PPi + AMP + 8 Acetyl-CoA + 8 H+ + 6 FADH2  (cytosol)

71. Cofactor Pool (cofactor_rxn)
   0.005 BIOT + 0.005 Na+ + 0.005 K+ + 0.005 PAN + 0.005 Pyridoxol + 0.005 Folate + 0.005 Nicotinamide + 0.005 ABEE + 0.005 Riboflavin + 0.005 Thiamin + 0.005 Co2+ + 0.005 Mn2+ + 0.005 Mg + 0.005 Ca2+ + 0.005 Fe2+ + 0.005 Cl- + 0.005 Acetyl-CoA + 0.0005 CoA + 0.0005 FAD + 0.005 NAD + 0.005 NADH + 0.005 NADP + 0.005 NADPH + 0.005 ATP + 0.005 ADP + 0.5 Phosphate + 0.005 PPi + 0.005 GTP + 0.005 GDP => Cofactor Pool  (cytosol)

72. fatty acid synthase (n-C8:0), lumped reaction (rxn09420_c)
   6 NADPH + Acetyl-CoA + 8 H+ + 3 Malonyl-CoA => 2 H2O + 6 NADP + 4 CoA + 3 CO2 + octanoate  (cytosol)

73. fatty acid synthase (n-C10:0) (rxn09443_c)
   Malonyl-CoA + octanoate + 2 NADPH + 3 H+ => Decanoate + H2O + 2 NADP + CoA + CO2  (cytosol)

74. FA_Synth (rxn30666_c)
   H2O + 7 ATP + 14 NADPH + 8 Acetyl-CoA + 6 H+ => 14 NADP + 7 ADP + 7 Phosphate + 8 CoA + Palmitate  (cytosol)

75. Fatty acid oxidation (octadecanoate) (rxn10106_c)
   8 NADH + PPi + AMP + 9 Acetyl-CoA + 9 H+ + 8 FADH2 => 8 H2O + ATP + 8 NAD + 9 CoA + 8 FAD + ocdca  (cytosol)

76. Phospholipase A2 (phosphatidate, n-C18:0) (periplasm) (rxn09149_c), EC 3.1.1.4
   1,2-dioctadecanoyl-sn-glycerol 3-phosphate + H2O <=> ocdca + 1-octadecanoyl-sn-glycerol 3-phosphate + 2 H+  (cytosol)

77. Lysophospholipase L1 (2-acylglycerophosphotidate, n-C18:0) (periplasm) (rxn08801_c), EC 3.1.1.5
   H2O + 1-octadecanoyl-sn-glycerol 3-phosphate <=> H+ + Glycerol-3-phosphate + ocdca  (cytosol)

78. Phosphatidylglycerol synthase (n-C14:0) (rxn09109_c), EC 2.7.8.5
   CDP-1,2-ditetradecanoylglycerol + Glycerol-3-phosphate <=> Phosphatidylglycerophosphate ditetradecanoyl + CMP  (cytosol)

79. Lysophospholipase L2 (2-acylglycerophosphotidate, n-C14:0) (rxn08818_c), EC 3.1.1.5
   H2O + 2-tetradecanoyl-sn-glycerol 3-phosphate <=> 2 H+ + Glycerol-3-phosphate + Myristic acid  (cytosol)

80. Glycerol-3-Phosphate: Acyl-Coa Acyltransferase (16:0) (rxn10202_c), EC 2.3.1.15
   H+ + Glycerol-3-phosphate + Palmitoyl-CoA <=> CoA + 1-hexadecanoyl-sn-glycerol 3-phosphate  (cytosol)

81. Fatty acid oxidation (octadecenoate) (rxn10643_c)
   octadecenoate + 8 H2O + ATP + 8 NAD + 9 CoA + 7 FAD <=> 8 NADH + PPi + AMP + 9 Acetyl-CoA + 9 H+ + 7 FADH2  (cytosol)

82. b-ketoacyl synthetase (n-C18:1) (rxn10030_c)
   15 NADPH + Acetyl-CoA + 22 H+ + 8 Malonyl-CoA <=> 7 H2O + 15 NADP + 9 CoA + 8 CO2 + octadecenoate  (cytosol)

83. CDP-diacylglycerol synthetase (n-C14:0) (rxn08307_c), EC 2.7.7.41
   CTP + 1,2-ditetradecanoyl-sn-glycerol 3-phosphate <=> PPi + H+ + CDP-1,2-ditetradecanoylglycerol  (cytosol)

84. rxn40643_c, EC 1.14.14.47
   4 O2 + 2 L-Arginine + 4 H+ + 3 Reduced-flavodoxins <=> 4 H2O + 2 Citrulline + 2 NO + 3 Oxidized-flavodoxins  (cytosol)

85. nitric oxide, NAD(P)H2:oxygen oxidoreductase (rxn03990_c), EC 1.14.12.17
   2 NO + NADH + 2 O2 => NAD + H+ + 2 Nitrate  (cytosol)

86. cardiolipin synthase (periplasmic, n-C18:0) (rxn08231_c)
   2 Phosphatidylglycerol dioctadecanoyl <=> cardiolipin tetraoctadecanoyl + Glycerol  (cytosol)

87. cardiolipin hydrolase (periplasm, n-C18:0) (rxn08224_c)
   cardiolipin tetraoctadecanoyl + H2O <=> 1,2-dioctadecanoyl-sn-glycerol 3-phosphate + Phosphatidylglycerol dioctadecanoyl  (cytosol)

88. 4-Aminobenzoate Hydroxylase (rxn18920_c), EC 1.14.13.27
   O2 + 2 H+ + ABEE + NADH-P-OR-NOP <=> p-Aminophenol + H2O + CO2 + NAD(P)+  (cytosol)

89. Dihydrodipicolinate Reductase (rxn19543_c), EC 1.3.1.26
   tetrahydrodipicolinate + NAD(P)+ <=> H+ + Dihydrodipicolinate + NADH-P-OR-NOP  (cytosol)